One subsystem of 727.972 (emmamglass/Bacterial_Pathogens_GENRE_Database), a genome-scale metabolic model of Haemophilus influenzae: 3 reactions and 3 genes.
The model file names no subsystems; reactions are grouped by the subsystem or pathway that their identifiers have in BiGG, VMH, KEGG or MetaCyc, so a group may be only a fragment of its pathway.
Identifiers like hiq:CGSHiGG_03525 are KEGG genes, often of other species, which seem to stand in for this genome's matching genes.

1. primary_alcohol:NAD+ oxidoreductase, EC 1.1.1.1, 1.1.1.71
   1-Alcohol + NAD <=> RCHO + NADH + H+  (cytosol)
   Genes: hiq:CGSHiGG_03525

2. Acetyl-Coa C-Acyltransferase, Putative / 3-Ketoacyl-Coa Thiolase, Putative, EC 2.3.1.9
   2 Acetyl-CoA <=> CoA + Acetoacetyl-CoA  (cytosol)
   Genes: hin:HI0771

3. Probable Enoyl-Coa Hydratase/Isomerase, EC 4.2.1.-, 4.2.1.17, 4.2.1.55
   Crotonyl-CoA + H2O <=> (S)-3-Hydroxybutyryl-CoA  (cytosol)
   Genes: dex:HWD60_13890

Genes: hiq:CGSHiGG_03525, hin:HI0771, dex:HWD60_13890

Subsystem: Fatty Acid Degradation